A KEGG organism pathway
Organism: Candidatus Saccharibacteria bacterium GW2011_GWC2_44_17 (Prokaryotes > Bacteria > Bacteria incertae sedis > unclassified Saccharibacteria)
Genes are placed on KEGG's reference pathway by orthology. The organism may not use every step.
Only part of this genome's gene assignments is listed here.

Genes
* mraY (UW38_C0001G1072): phospho-N-acetylmuramoyl-pentapeptide-transferase [K01000; EC 2.7.8.13]
* murG (UW38_C0001G1074): UDP-N-acetylglucosamine--N-acetylmuramyl-(pentapeptide) pyrophosphoryl-undecaprenol N-acetylglucosamine transferase [K02563; EC 2.4.1.227]
* UW38_C0001G0205: peptidase M15B and M15C DD-carboxypeptidase VanY/endolysin [K07260; EC 3.4.17.14]

The pathway described above: Vancomycin resistance - Candidatus Saccharibacteria bacterium GW2011_GWC2_44_17
KEGG pathway sbag01502
Class: Human Diseases > Drug resistance: antimicrobial
